AGORA2 Helicobacter pylori HP250ASii: genome-scale metabolic model of Helicobacter pylori HP250ASii (version 2.01)
AGORA2 reconstructs the metabolism of human-associated microbes: drafts from KBase/ModelSEED refined with the DEMETER pipeline (Heinken et al. 2023, PMID 36658342).

The model has 1292 reactions, 1328 metabolites and 613 genes. Metabolites by compartment: cytoplasm 1106, extracellular 111, periplasm 111.
Reactions are grouped by the subsystem they have in other AGORA2 strains.

Subsystems (reactions, genes):
- Transport, periplasmatic: 211, 0
- Glycerophospholipid metabolism: 148, 33
- Exchange/demand reaction: 126, 103
- Fatty acid synthesis: 99, 6
- Nucleotide interconversion: 57, 27
- Cell wall biosynthesis: 36, 26
- Lipopolysaccharide biosynthesis: 31, 22
- Folate metabolism: 25, 20
- Arginine and proline metabolism: 24, 32
- Glycolysis/gluconeogenesis: 22, 21
- Ubiquinone and other terpenoid-quinone biosynthesis: 19, 8
- Xenobiotics metabolism: 19, 12
- Pentose phosphate pathway: 19, 15
- Peptide metabolism: 18, 3
- NAD metabolism: 16, 12
- Citric acid cycle: 15, 17
- Glycine, serine, alanine, and threonine metabolism: 15, 17
- Terpenoid backbone biosynthesis: 14, 10
- Valine, leucine, and isoleucine metabolism: 13, 7
- Methionine and cysteine metabolism: 13, 11
- Lysine metabolism: 12, 16
- Vitamin B6 metabolism: 12, 13
- Tryptophan metabolism: 12, 18
- Miscellaneous: 12, 27
- Vitamin B2 metabolism: 12, 11
- Flavonoid, isoflavonoid, and polyphenol metabolism: 12, 7
- Pyrimidine catabolism: 11, 6
- Purine catabolism: 11, 7
- CoA synthesis: 11, 10
- Vitamin B12 metabolism: 10, 1
- Aminosugar metabolism: 10, 12
- Alanine and aspartate metabolism: 10, 10
- Phenylalanine metabolism: 10, 12
- Fructose and mannose metabolism: 10, 12
- Pyruvate metabolism: 9, 19
- Fatty acid oxidation: 9, 7
- Pyrimidine synthesis: 9, 11
- Glutathione metabolism: 8, 6
- Biotin metabolism: 8, 7
- Heme synthesis: 8, 8
- Propanoate metabolism: 7, 10
- Glutamate metabolism: 7, 8
- Thiamine metabolism: 7, 11
- Tyrosine metabolism: 6, 8
- Respiration: 6, 6
- Beta-alanine metabolism: 5, 5
- Pentose and glucuronate interconversions: 5, 6
- Urea cycle: 5, 8
- Purine synthesis: 4, 4
- Nucleotide sugar metabolism: 4, 3
- Phenylpropanoid biosynthesis: 4, 2
- Drug metabolism: 4, 2
- Cholesterol metabolism: 4, 3
- O-glycan degradation: 4, 1
- Sulfur metabolism: 4, 5
- Vitamin A metabolism: 4, 6
- Zeatin biosynthesis: 3, 3
- Aminobenzoate degradation: 3, 3
- Nucleotide salvage pathway: 3, 3
- N-glycan degradation: 3, 3
- Galactose metabolism: 3, 8
- Glyoxylate and dicarboxylate metabolism: 3, 2
- Histidine metabolism: 3, 4
- Inositol phosphate metabolism: 3, 4
- ROS detoxification: 3, 6
- Atrazine degradation: 2, 2
- Squalene and cholesterol synthesis: 2, 3
- Methane metabolism: 2, 1
- Bile acid metabolism: 2, 0
- tRNA Charging: 2, 3
- Selenoamino acid metabolism: 2, 2
- Taurine and hypotaurine metabolism: 2, 4
- Histone phosphorylation: 2, 4
- Limonene and pinene degradation: 2, 2
- Others: 2, 2
- Unassigned: 2, 1
- Ascorbate and aldarate metabolism: 1, 2
- Benzoate degradation: 1, 1
- Butanoate metabolism: 1, 2
- Carbon fixation pathways in prokaryotes: 1, 2
- Plant polysaccharide degradation: 1, 1
- Transport, extracellular: 1, 0
- C5-branched dibasic acid metabolism: 1, 2
- Geraniol degradation: 1, 2
- Tetrahydrobiopterin metabolism: 1, 1
- Sphingolipid metabolism: 1, 1
- Naphthalene degradation: 1, 1
- Cyanoamino acid metabolism: 1, 2
- Oxidative phosphorylation: 1, 2
- Isoquinoline alkaloid biosynthesis: 1, 1
- CoA catabolism: 1, 1
- Bile acid synthesis: 1, 3
- Reactions with no subsystem: 1, 0